2775506928_genes (wtscott31/megasphaera-mjr8396c-gem): methyl tert-butyl ether degradation
Organism: Megasphaera sp. MJR8396C
40 reactions and 4 genes.

- CoA + 3-Oxoadipyl-CoA → Acetyl-CoA + Succinyl-CoA in the cytosol. Succinyl-CoA:acetyl-CoA C-acyltransferase (EC 2.3.1.16, 2.3.1.9), encoded by 2776382512 or 2776382513. KEGG R00829; MetaNetX MNXR94967.
- 2 Acetyl-CoA ⇌ CoA + Acetoacetyl-CoA in the cytosol. Acetyl-CoA:acetyl-CoA C-acetyltransferase (EC 2.3.1.16, 2.3.1.9), encoded by 2776382512 or 2776382513. KEGG R00238; MetaNetX MNXR95194.
- NAD + (S)-3-Hydroxybutyryl-CoA ⇌ H+ + NADH + Acetoacetyl-CoA in the cytosol. (S)-3-Hydroxybutanoyl-CoA:NAD+ oxidoreductase (EC 1.1.1.35), encoded by 2776381615. KEGG R01975; MetaNetX MNXR100541.
- Acetyl-CoA + Propionyl-CoA ⇌ CoA + 2-Methylacetoacetyl-CoA in the cytosol. acetyl-CoA:propanoyl-CoA 2-C-acetyltransferase (EC 2.3.1.16, 2.3.1.9), encoded by 2776382512 or 2776382513. KEGG R00927; MetaNetX MNXR95195.
- Acetyl-CoA + Butyryl-CoA ⇌ CoA + 3-Oxohexanoyl-CoA in the cytosol. butanoyl-CoA:acetyl-CoA C-butanoyltransferase (EC 2.3.1.16, 2.3.1.9), encoded by 2776382512 or 2776382513. KEGG R01177; MetaNetX MNXR95196.
- NAD + (S)-Hydroxyhexanoyl-CoA ⇌ H+ + NADH + 3-Oxohexanoyl-CoA in the cytosol. (S)-Hydroxyhexanoyl-CoA:NAD+ oxidoreductase (EC 1.1.1.35), encoded by 2776381615. KEGG R04748; MetaNetX MNXR100543.
- Acetyl-CoA + Octanoyl-CoA ⇌ CoA + 3-Oxodecanoyl-CoA in the cytosol. Octanoyl-CoA:acetyl-CoA C-acyltransferase (EC 2.3.1.16, 2.3.1.9), encoded by 2776382512 or 2776382513. KEGG R03778; MetaNetX MNXR95198.
- NAD + (S)-Hydroxydecanoyl-CoA ⇌ H+ + NADH + 3-Oxodecanoyl-CoA in the cytosol. (S)-Hydroxydecanoyl-CoA:NAD+ oxidoreductase (EC 1.1.1.35), encoded by 2776381615. KEGG R04743; MetaNetX MNXR100545.
- Acetyl-CoA + Myristoyl-CoA ⇌ CoA + 3-Oxopalmitoyl-CoA in the cytosol. myristoyl-CoA:acetylCoA C-myristoyltransferase (EC 2.3.1.16, 2.3.1.9), encoded by 2776382512 or 2776382513. KEGG R03991; MetaNetX MNXR95203.
- NAD + (S)-3-Hydroxyhexadecanoyl-CoA ⇌ H+ + NADH + 3-Oxopalmitoyl-CoA in the cytosol. (S)-3-Hydroxyhexadecanoyl-CoA:NAD+ oxidoreductase (EC 1.1.1.35), encoded by 2776381615. KEGG R04737; MetaNetX MNXR100548.
- Acetyl-CoA + Decanoyl-CoA ⇌ CoA + 3-Oxododecanoyl-CoA in the cytosol. Decanoyl-CoA:acetyl-CoA C-acyltransferase (EC 2.3.1.16, 2.3.1.9), encoded by 2776382512 or 2776382513. KEGG R04742; MetaNetX MNXR95200.
- NAD + (S)-3-Hydroxydodecanoyl-CoA ⇌ H+ + NADH + 3-Oxododecanoyl-CoA in the cytosol. (S)-3-Hydroxydodecanoyl-CoA:NAD+ oxidoreductase (EC 1.1.1.35), encoded by 2776381615. KEGG R04741; MetaNetX MNXR100546.
- Acetyl-CoA + Hexanoyl-CoA ⇌ CoA + 3-Oxooctanoyl-CoA in the cytosol. Hexanoyl-CoA:acetyl-CoA C-acyltransferase (EC 2.3.1.16, 2.3.1.9), encoded by 2776382512 or 2776382513. KEGG R04747; MetaNetX MNXR109092.
- NAD + (S)-Hydroxyoctanoyl-CoA ⇌ H+ + NADH + 3-Oxooctanoyl-CoA in the cytosol. (S)-Hydroxyoctanoyl-CoA:NAD+ oxidoreductase (EC 1.1.1.35), encoded by 2776381615. KEGG R04745; MetaNetX MNXR100544.
- CoA + Benzoyl acetyl-CoA ⇌ H+ + Acetyl-CoA + Benzoyl-CoA in the cytosol. rxn03796 (EC 2.3.1.16, 2.3.1.9), encoded by 2776382512 or 2776382513. KEGG R05506; MetaNetX MNXR109642.
- Acetyl-CoA + Acyl-CoA ⇌ CoA + 3-Oxoacyl-CoA in the cytosol. Acyl-CoA:acetyl-CoA C-acyltransferase (EC 2.3.1.16, 2.3.1.9), encoded by 2776382512 or 2776382513. KEGG R00391; MetaNetX MNXR100928.
- NAD + (S)-3-Hydroxyacyl-CoA ⇌ H+ + NADH + 3-Oxoacyl-CoA in the cytosol. (3S)-3-Hydroxyacyl-CoA:NAD+ oxidoreductase (EC 1.1.1.35), encoded by 2776381615. KEGG R01778; MetaNetX MNXR100551.
- Acetyl-CoA + Lauroyl-CoA ⇌ CoA + 3-Oxotetradecanoyl-CoA in the cytosol. Lauroyl-CoA:acetyl-CoA C-acyltransferase (EC 2.3.1.16, 2.3.1.9), encoded by 2776382512 or 2776382513. KEGG R03858; MetaNetX MNXR95201.
- H+ + NADH + 3-Oxotetradecanoyl-CoA → NAD + (S)-3-Hydroxytetradecanoyl-CoA in the cytosol. (S)-3-Hydroxytetradecanoyl-CoA:NAD+ oxidoreductase (EC 1.1.1.35), encoded by 2776381615. KEGG R04739; MetaNetX MNXR100547.
- Acetyl-CoA + OPC6-CoA ⇌ CoA + 3-Oxo-OPC8-CoA in the cytosol. rxn07681 (EC 2.3.1.16, 2.3.1.9), encoded by 2776382512 or 2776382513. KEGG R07891; MetaNetX MNXR111474.
- NAD + 3-Hydroxy-OPC8-CoA ⇌ H+ + NADH + 3-Oxo-OPC8-CoA in the cytosol. rxn07680 (EC 1.1.1.35), encoded by 2776381615. KEGG R07890; MetaNetX MNXR111473.
- Acetyl-CoA + OPC4-CoA ⇌ CoA + 3-Oxo-OPC6-CoA in the cytosol. rxn07685 (EC 2.3.1.16, 2.3.1.9), encoded by 2776382512 or 2776382513. KEGG R07895; MetaNetX MNXR111478.
- NAD + 3-Hydroxy-OPC6-CoA ⇌ H+ + NADH + 3-Oxo-OPC6-CoA in the cytosol. rxn07684 (EC 1.1.1.35), encoded by 2776381615. KEGG R07894; MetaNetX MNXR111477.
- Acetyl-CoA + (+)-7-Isojasmonic acid CoA ⇌ CoA + 3-Oxo-OPC4-CoA in the cytosol. rxn07689 (EC 2.3.1.16, 2.3.1.9), encoded by 2776382512 or 2776382513. KEGG R07899; MetaNetX MNXR111482.
- NAD + 3-Hydroxy-OPC4-CoA ⇌ H+ + NADH + 3-Oxo-OPC4-CoA in the cytosol. rxn07688 (EC 1.1.1.35), encoded by 2776381615. KEGG R07898; MetaNetX MNXR111481.
- Acetyl-CoA + (4Z,7Z,10Z,13Z,16Z,19Z)-Docosahexaenoyl-CoA ⇌ CoA + (6Z,9Z,12Z,15Z,18Z,21Z)-3-Oxotetracosahexa-6,9,12,15,18,21-enoyl-CoA in the cytosol. rxn07727 (EC 2.3.1.16, 2.3.1.9), encoded by 2776382512 or 2776382513. KEGG R07937; MetaNetX MNXR111520.
- Acetyl-CoA + (4Z,7Z,10Z,13Z,16Z)-Docosapentaenoyl-CoA ⇌ CoA + (6Z,9Z,12Z,15Z,18Z)-3-Oxotetracosapenta-6,9,12,15,18-enoyl-CoA in the cytosol. rxn07743 (EC 2.3.1.16, 2.3.1.9), encoded by 2776382512 or 2776382513. KEGG R07953; MetaNetX MNXR111536.
- CoA + 7-Methyl-3-oxo-6-octenoyl-CoA ⇌ Acetyl-CoA + 5-Methylhex-4-enoyl-CoA in the cytosol. 7-methyl-3-oxo-6-octenoyl-CoA:acetyl-CoA C-acyltransferase (EC 2.3.1.16, 2.3.1.9), encoded by 2776382512 or 2776382513. KEGG R08091; MetaNetX MNXR111670.
- CoA + 5-Methyl-3-oxo-4-hexenoyl-CoA ⇌ H+ + Acetyl-CoA + Dimethylacryloyl-CoA in the cytosol. 3-methylcrotonyl-CoA:acetyl-CoA C-acyltransferase (EC 2.3.1.16, 2.3.1.9), encoded by 2776382512 or 2776382513. KEGG R08095; MetaNetX MNXR111674.
- NAD + 3alpha,7alpha,24-Trihydroxy-5beta-cholestanoyl-CoA ⇌ H+ + NADH + 3alpha,7alpha-Dihydroxy-5beta-24-oxocholestanoyl-CoA in the cytosol. 3alpha,7alpha,24-trihydroxy-5beta-cholestanoyl-CoA:NAD+ oxidoreductase (EC 1.1.1.35), encoded by 2776381615. KEGG R04810; MetaNetX MNXR109134.
- CoA + 3alpha,7alpha-Dihydroxy-5beta-24-oxocholestanoyl-CoA → Propionyl-CoA + Chenodeoxyglycocholoyl-CoA in the cytosol. acetyl-CoA C-acyltransferase, putative / 3-ketoacyl-CoA thiolase, putative (EC 2.3.1.16, 2.3.1.9), encoded by 2776382512 or 2776382513.
- NAD + 3alpha,7alpha,12alpha,24-Tetrahydroxy-5beta-cholestanoyl-CoA ⇌ H+ + NADH + 3alpha,7alpha,12alpha-Trihydroxy-5beta-24-oxocholestanoyl-CoA in the cytosol. 3alpha,7alpha,12alpha,24-tetrahydroxy-5beta-cholestanoyl-CoA:NAD+ oxidoreductase (EC 1.1.1.35), encoded by 2776381615. KEGG R04812; MetaNetX MNXR109136.
- NAD + (24R,25R)-3alpha,7alpha,12alpha,24-Tetrahydroxy-5beta-cholestan-26- oyl-CoA ⇌ H+ + NADH + 3alpha,7alpha,12alpha-Trihydroxy-5beta-24-oxocholestanoyl-CoA in the cytosol. 3alpha,7alpha,12alpha,24-tetrahydroxy-5beta-cholestanoyl-CoA:NAD+ oxidoreductase (EC 1.1.1.35), encoded by 2776381615.
- NAD + (Hydroxymethylphenyl)succinyl-CoA ⇌ H+ + NADH + Benzoylsuccinyl-CoA in the cytosol. (3S)-3-Hydroxyacyl-CoA:NAD+ oxidoreductase (EC 1.1.1.35), encoded by 2776381615. KEGG R05575; MetaNetX MNXR109693.
- H+ + NADH + 3-Oxoadipyl-CoA → NAD + (3S)-3-Hydroxyadipyl-CoA in the cytosol. (S)-3-hydroxyacyl-CoA:NAD+ oxidoreductase (EC 1.1.1.157), encoded by 2776381615. KEGG R06941; MetaNetX MNXR100555.
- NAD + 3-Hydroxy-5-methylhex-4-enoyl-CoA ⇌ H+ + NADH + 5-Methyl-3-oxo-4-hexenoyl-CoA in the cytosol. 3-hydroxy-5-methylhex-4-enoyl-CoA:NAD+ oxidoreductase (EC 1.1.1.35), encoded by 2776381615. KEGG R08094; MetaNetX MNXR111673.
- NAD + (S)-3-Hydroxyoctadecanoyl-CoA → H+ + NADH + 3-Oxostearoyl-CoA in the cytosol. 3-hydroxyacyl-CoA dehydrogenase (3-oxooctadecanoyl-CoA) (EC 1.1.1.35), encoded by 2776381615.
- CoA + 3-Oxostearoyl-CoA → H+ + Acetyl-CoA + Palmitoyl-CoA in the cytosol. 3-ketoacyl-CoA thiolase (EC 2.3.1.16, 2.3.1.9), encoded by 2776382512 or 2776382513.
- H2O + 2-amino-2-deoxyisochorismic acid → H+ + Pyruvate + trans-2,3-dihydro-3-hydroxyanthranilic acid in the cytosol. phenazine-1-carboxylic acid synthesis, step 2 (EC 1.1.1.399), encoded by 2776381997. KEGG R11463; MetaNetX MNXR114758.
- NAD + (2R)-3-hydroxy-2-methylpropanoate ⇌ H+ + NADH + (2S)-2-methyl-3-oxopropanoate in the cytosol. 3-Hydroxy-2-methylpropanoate:NAD+ oxidoreductase (EC 1.1.1.35), encoded by 2776381615.

Genes: 2776382512, 2776382513, 2776381615, 2776381997